A KEGG organism pathway
Organism: Microbacterium sp. XT11 (Prokaryotes > Bacteria > Actinomycetota > Microbacterium)
Projected from a reference pathway through KEGG orthologs, so not all of it need apply to this organism.
Only part of this genome's gene assignments is listed here.

Genes:
  AB663_002419: thiouridylase [K00566; EC 2.8.1.13]
  AB663_001929: hypothetical protein [K04487; EC 2.8.1.7]
  AB663_002418: hypothetical protein [K04487; EC 2.8.1.7]

Name of this pathway: Sulfur relay system - Microbacterium sp. XT11
KEGG pathway mix04122
Class: Genetic Information Processing > Folding, sorting and degradation
